ModelinRefCondition_mppp9om (SystemsBioinformatics/cbmpy): Reactions with no subsystem
Organism: an organism or community that the file does not name
47 reactions.

1. BiomassLipid
   0.13211 Digalactosyl-diacylglycerol(n-C16) + 0.009757 Digalactosyl-diacylglycerol(n-C16_1) + 0.00226 Digalactosyl-diacylglycerol(n-C18_0) + 0.002953 Digalactosyl-diacylglycerol(n-C18_1) + 0.002953 Digalactosyl-diacylglycerol(n-C18_1) + 0.033727 Digalactosyl-diacylglycerol(n-C18_2) + 0.073361 Digalactosyl-diacylglycerol(n-C18_3) + 0.000963 Digalactosyl-diacylglycerol(n-C18_3) + 0.00398 Digalactosyl-diacylglycerol(n-C18_4) + 0.192938 1,2-Diacyl-3-beta-D-galactosyl-sn-glycerol (n-C16) + 0.01123 1,2-Diacyl-3-beta-D-galactosyl-sn-glycerol (n-C16_1) + 0.000497 1,2-Diacyl-3-beta-D-galactosyl-sn-glycerol (n-C18_0) + 0.004602 1,2-Diacyl-3-beta-D-galactosyl-sn-glycerol (n-C18_1) + 0.004602 1,2-Diacyl-3-beta-D-galactosyl-sn-glycerol (n-C18_1) + 0.061434 1,2-Diacyl-3-beta-D-galactosyl-sn-glycerol (n-C18_2) + 0.091587 1,2-Diacyl-3-beta-D-galactosyl-sn-glycerol (n-C18_3) + 0.00046 1,2-Diacyl-3-beta-D-galactosyl-sn-glycerol (n-C18_3) + 0.002761 1,2-Diacyl-3-beta-D-galactosyl-sn-glycerol (n-C18_4) + 0.05087 Phosphatidylglycerol (dihexadecanoyl, n-C16_0) + 0.000867 Phosphatidylglycerol (dihexadec-9-enoyl, n-C16_1) + 0.001744 Phosphatidylglycerol (dioctadecanoyl, n-C18_0) + 0.003246 Phosphatidylglycerol (dioctadec-9-enoyl, n-C18_1) + 0.003246 Phosphatidylglycerol (dioctadec-enoyl, n-C18_1) + 0.032967 Phosphatidylglycerol (dioctadec-9-12-dienoyl, n-C18_2) + 6e-06 Phosphatidylglycerol (dioctadec-6-9-12-trienoyl, n-C18_3) + 0.008236 Phosphatidylglycerol (dioctadec-9-12-15-trienoyl, n-C18_3) + 6e-06 Phosphatidylglycerol (dioctadec-6-9-12-15-tetraenoyl, n-C18_4) + 0.151958 Sulfoquinovosyldiacylglycerol (n-C16_0) + 0.017555 Sulfoquinovosyldiacylglycerol (n-C16_1) + 0.003336 Sulfoquinovosyldiacylglycerol (n-C18_0) + 0.01952 Sulfoquinovosyldiacylglycerol (n-C18_1) + 0.01952 Sulfoquinovosyldiacylglycerol (n-C18_1) + 0.051887 Sulfoquinovosyldiacylglycerol (n-C18_2) + 0.001606 Sulfoquinovosyldiacylglycerol (n-C18_3) + 0.002224 Sulfoquinovosyldiacylglycerol (n-C18_3) + 6e-06 Sulfoquinovosyldiacylglycerol (n-C18_4) → Biomass Lipid  (cytosol)

2. BiomassMixo
   4.60008 Biomass Protein [cytosol] + 0.100827 Biomass DNA [cytosol] + 0.530238 Biomass RNA [cytosol] + 0.025228 Biomass Peptidoglycan [periplasm] + 0.025228 Biomass LPS [cytosol] + 0.157195 Biomass Lipid [cytosol] + 0.0684302 Biomass Soluble Pool [cytosol] + 0.232742 Biomass Ion [cytosol] + 0.0109472 Biomass Pigment [cytosol] + 16.8801 ATP [cytosol] + 12.28 H2O [cytosol] → 16.8801 ADP [cytosol] + 16.8801 H+ [cytosol] + 16.8725 Phosphate [cytosol]

3. BiomassHetero
   4.60008 Biomass Protein [cytosol] + 0.100827 Biomass DNA [cytosol] + 0.530238 Biomass RNA [cytosol] + 0.025228 Biomass Peptidoglycan [periplasm] + 0.025228 Biomass LPS [cytosol] + 0.157195 Biomass Lipid [cytosol] + 0.0684302 Biomass Soluble Pool [cytosol] + 0.232742 Biomass Ion [cytosol] + 0.0109472 Biomass Pigment [cytosol] + 17.7001 ATP [cytosol] + 13.1 H2O [cytosol] → 17.7001 ADP [cytosol] + 17.7001 H+ [cytosol] + 17.6925 Phosphate [cytosol]

4. BiomassAuto
   4.60008 Biomass Protein [cytosol] + 0.100827 Biomass DNA [cytosol] + 0.530238 Biomass RNA [cytosol] + 0.025228 Biomass Peptidoglycan [periplasm] + 0.025228 Biomass LPS [cytosol] + 0.157195 Biomass Lipid [cytosol] + 0.0684302 Biomass Soluble Pool [cytosol] + 0.232742 Biomass Ion [cytosol] + 0.0109472 Biomass Pigment [cytosol] + 0.21031 Biomass Glycogen [cytosol] + 31.8401 ATP [cytosol] + 27.24 H2O [cytosol] → 31.8401 ADP [cytosol] + 31.8401 H+ [cytosol] + 31.8325 Phosphate [cytosol]

5. BiomassGlycogen
   Glycogen → Biomass Glycogen  (cytosol)

6. DNA (cytosine-5-)-methyltransferase
   S-Adenosyl-L-methionine + DNA → H+ + S-Adenosyl-L-homocysteine + DNA 5-methylcytosine  (cytosol)

7. hydroxypyruvate reductase (NADH)
   H+ + NADH + Hydroxypyruvate → NAD+ + (R)-Glycerate  (cytosol)

8. aldehyde dehydrogenase (acetaldehyde, NAD)
   NAD+ + H2O + Acetaldehyde ⇌ 2 H+ + NADH + Acetate  (cytosol)

9. ornithine transacetylase reversible
   L-Glutamate + N2-Acetyl-L-ornithine ⇌ N-Acetyl-L-glutamate + Ornithine  (cytosol)

10. MNXR6118
   dTDPglucose ⇌ dTDPgalactose  (cytosol)

11. MNXR33817
   CTP + D-Glucose 1-phosphate + H+ → CDPglucose + Diphosphate  (cytosol)

12. acetohydroxy acid isomeroreductase
   H+ + NADPH + (S)-2-Acetolactate → NADP+ + (R)-2,3-Dihydroxy-3-methylbutanoate  (cytosol)

13. acetyl-CoA carboxylase, reversible reaction
   ATP + Acetyl-CoA + Bicarbonate ⇌ ADP + H+ + Malonyl-CoA + Phosphate  (cytosol)

14. BiomassSolubleP
   0.309673 Chlorophyll a + 0.0032588 5-Methyltetrahydrofolate + 0.000782257 Undecaprenyl diphosphate + 0.0985574 Spermidine + 0.0240303 Phylloquinone + 0.00143602 Succinyl-CoA + 0.00326318 5,10-Methylenetetrahydrofolate + 0.0032588 Reduced glutathione + 0.0032588 Heme O + 0.0032588 Heme A + 0.00326362 Protoheme + 0.00326318 FAD + 0.0032588 S-Adenosyl-L-methionine + 0.000652738 NADH + 0.0261098 NAD+ + 0.0048955 NADPH + 0.00163188 NADP+ + 0.00407715 Acetyl-CoA + 0.000456918 Malonyl-CoA + 0.00244775 CoA + 0.00326362 Riboflavin + 0.0032588 Adenosylcobalamin + 0.486189 Putrescine + 0.0032588 10-Formyltetrahydrofolate + 0.00326362 5,6,7,8-Tetrahydrofolate + 0.0032588 chorismate → Biomass Soluble Pool  (cytosol)

15. B-ketotiolase
   2 Acetyl-CoA → Acetoacetyl-CoA + CoA  (cytosol)

16. thiamine-phosphate kinase
   ATP + Thiamin monophosphate ⇌ ADP + Thiamine diphosphate  (cytosol)

17. MNXR7081
   5-Guanidino-2-oxopentanoate → 4-Guanidinobutanal + CO2  (cytosol)

18. 1-(5-phosphoribosyl)-5-[(5-phosphoribosylamino)methylideneamino)imidazole-4-carboxamide isomerase (irreversible)
   1-(5-Phosphoribosyl)-5-[(5-phosphoribosylamino)methylideneamino]imidazole-4-carboxamide → 5-[(5-phospho-1-deoxyribulos-1-ylamino)methylideneamino]-1-(5-phosphoribosyl)imidazole-4-carboxamide  (cytosol)

19. ferredoxin_thioredoxin reductase, EC 1.8.7.2
   2 H+ + 2 Reduced ferredoxin + Oxidized thioredoxin → 2 Oxidized ferredoxin + Reduced thioredoxin  (cytosol)

20. 23BDD
   R-Acetoin + NADPH + H+ ⇌ NADP+ + butane-2,3-diol  (cytosol)

21. ketol-acid reductoisomerase (2-Aceto-2-hydroxybutanoate)
   H+ + NADPH + (S)-2-Aceto-2-hydroxybutanoate → NADP+ + (R)-2,3-Dihydroxy-3-methylpentanoate  (cytosol)

22. MNXR15637
   5,10-Methenyltetrahydrofolate + N1-(5-Phospho-D-ribosyl)glycinamide + H2O → 2 H+ + 5,6,7,8-Tetrahydrofolate + N2-Formyl-N1-(5-phospho-D-ribosyl)glycinamide  (cytosol)

23. MNXR33992
   H2O + L-Glutamate + H+ + 2,3,4,5-Tetrahydrodipicolinate → LL-2,6-Diaminoheptanedioate + 2-Oxoglutarate  (cytosol)

24. ACONT1
   Citrate ⇌ H2O + cis-Aconitate  (cytosol)

25. ACONT2
   cis-Aconitate + H2O ⇌ Isocitrate  (cytosol)

26. shikimate dehydrogenase
   H+ + NADPH + 3-Dehydroshikimate → NADP+ + Shikimate  (cytosol)

27. Glycolate oxidase (nadh)
   NAD+ + Glycolate → H+ + NADH + Glyoxylate  (cytosol)

28. serine-glyoxilate aminotransferase(2)
   L-Alanine + Glyoxylate ⇌ Pyruvate + Glycine  (cytosol)

29. BiomassProtein
   0.0849442 L-Alanine + 0.050423 L-Arginine + 0.0405602 L-Asparagine + 0.050323 L-Aspartate + 0.00996374 L-Cysteine + 0.0556556 L-Glutamine + 0.0605881 L-Glutamate + 0.0738726 Glycine + 0.018619 L-Histidine + 0.0628011 L-Isoleucine + 0.114131 L-Leucine + 0.0418688 L-Lysine + 0.0196255 L-Methionine + 0.040158 L-Phenylalanine + 0.0513274 L-Proline + 0.0580707 L-Serine + 0.0549512 L-Threonine + 0.0154991 L-Tryptophan + 0.0291865 L-Tyrosine + 0.0674315 L-Valine + 4.32 ATP + 4.32 H2O → 4.32 ADP + 4.32 Phosphate + 4.32 H+ + Biomass Protein  (cytosol)

30. L-alanine dehydrogenase
   H+ + NADH + Pyruvate + Ammonium → NAD+ + H2O + L-Alanine  (cytosol)

31. Acetyl-CoA ACP transacylase
   acyl carrier protein + Acetyl-CoA ⇌ CoA + Acetyl-ACP  (cytosol)

32. Glucose-6-phosphate isomerase (2)
   D-Glucose 6-phosphate ⇌ D-Fructose 6-phosphate  (cytosol)

33. protochlorophyllide oxidoreductase
   H+ + NADPH + Protochlorophyllide → NADP+ + Chlorophyllide a  (cytosol)

34. BiomassIon
   0.726986 potassium + 0.0488094 Ammonium + 0.0325395 magnesium + 0.0193863 Calcium + 0.0292857 Fe2+ + 0.0292857 Fe3+ + 0.0129242 Cu2+ + 0.0130144 Mn2+ + 0.0130157 Molybdate + 0.0130157 Co2+ + 0.0129242 Zinc + 0.0162712 Sulfate + 0.0162712 Phosphate + 0.0162712 Sodium → Biomass Ion  (cytosol)

35. dihydoorotic acid dehydrogenase
   O2 + (S)-Dihydroorotate ⇌ Hydrogen peroxide + Orotate  (cytosol)

36. threonine-phosphate synthase
   ATP + L-Threonine → ADP + H+ + L-Threonine O-3-phosphate  (cytosol)

37. 3-phosphoshikimate 1-carboxyvinyltransferase, irreversible
   Phosphoenolpyruvate + Shikimate 5-phosphate → Phosphate + 5-O-(1-Carboxyvinyl)-3-phosphoshikimate  (cytosol)

38. BiomassDNA
   0.260952 dATP + 0.23825 dCTP + 0.238944 dGTP + 0.261854 dTTP + 3.36 ATP + 3.36 H2O → 3.36 ADP + 3.36 Phosphate + 3.36 H+ + Diphosphate + Biomass DNA  (cytosol)

39. L-Arginine deiminase
   H2O + L-Arginine → Ammonium + L-Citrulline  (cytosol)

40. BiomassRNA
   2.66686 ATP + 0.259035 UTP + 0.234046 CTP + 0.250058 GTP + 2.41 H2O → 2.41 ADP + 2.41 Phosphate + 2.41 H+ + Diphosphate + Biomass RNA  (cytosol)

41. O-Acetyl-L-homoserine acetate-lyase (adding methanethiol)
   Hydrogen sulfide + O Acetyl L homoserine → H+ + Acetate + L-Homocysteine  (cytosol)

42. BiomassLPS
   Lipid A Disaccharide → Biomass LPS  (cytosol)

43. 3-hydroxyisobutyrate dehydrogenase
   NAD+ + 3-Hydroxy-2-methylpropanoate → H+ + NADH + (S)-Methylmalonate semialdehyde  (cytosol)

44. BiomassPigment
   0.147453 gamma-Carotene + 0.31261 beta-Carotene + 0.265419 Zeaxanthin + 0.230031 Echinenone + 0.00132253 gamma-Tocopherol + 0.0240463 alpha-Tocopherol + 0.0204399 delta-Tocopherol + 0.00132253 beta-Tocopherol → Biomass Pigment  (cytosol)

45. deoxyadenylate kinase
   ATP + dAMP ⇌ ADP + dADP  (cytosol)

46. glyceraldehyde-3-phosphate dehydrogenase
   NAD+ + Phosphate + Glyceraldehyde 3-phosphate → H+ + NADH + 3-Phospho-D-glyceroyl phosphate  (cytosol)

47. dethiobiotin synthase
   ATP + CO2 + 7,8-Diaminononanoate ⇌ ADP + 3 H+ + Phosphate + Dethiobiotin  (cytosol)